One subsystem of Andres (Talon-Jost/SynCom), a genome-scale metabolic model of an organism or community that the file does not name: 11 reactions and 21 genes.

1. 4-Oxalocrotonate carboxy-lyase, EC 4.1.1.77
   H+ + 4-Oxalocrotonate → CO2 + Oxopent-4-enoate  (cytosol)
   Genes: gnl_DSMZ_unitig_0_quiver_consensus_4343371_4344039

2. 2-oxopent-4-enoate hydratase, EC 4.2.1.80
   H2O + Oxopent-4-enoate → 4-Hydroxy-2-oxovalerate  (cytosol)
   Genes: gnl_DSMZ_unitig_0_quiver_consensus_4026697_4027455 or gnl_DSMZ_unitig_0_quiver_consensus_4340578_4341381

3. 2-Aminomuconate semialdehyde:NAD+ 6-oxidoreductase, EC 1.2.1.32
   H2O + NAD + 2-Aminomuconate semialdehyde ⇌ 3 H+ + NADH + o-Aminomuconate  (cytosol)
   Genes: gnl_DSMZ_unitig_0_quiver_consensus_1266793_1265372 or gnl_DSMZ_unitig_0_quiver_consensus_1271596_1270181 or gnl_DSMZ_unitig_0_quiver_consensus_2336076_2337554 or gnl_DSMZ_unitig_0_quiver_consensus_240754_242169 or gnl_DSMZ_unitig_0_quiver_consensus_2675802_2677316 or gnl_DSMZ_unitig_0_quiver_consensus_3129301_3130752 or gnl_DSMZ_unitig_0_quiver_consensus_3474543_3475964 or gnl_DSMZ_unitig_0_quiver_consensus_3929091_3930542 or gnl_DSMZ_unitig_0_quiver_consensus_398703_397282 or gnl_DSMZ_unitig_0_quiver_consensus_4062040_4060589 or gnl_DSMZ_unitig_0_quiver_consensus_4098407_4096932 or gnl_DSMZ_unitig_0_quiver_consensus_4192404_4190944 or gnl_DSMZ_unitig_0_quiver_consensus_4339104_4340543 or gnl_DSMZ_unitig_0_quiver_consensus_5575875_5574460 or gnl_DSMZ_unitig_0_quiver_consensus_5932829_5931387 or gnl_DSMZ_unitig_0_quiver_consensus_6231957_6233459 or gnl_DSMZ_unitig_0_quiver_consensus_6529508_6530965 or gnl_DSMZ_unitig_0_quiver_consensus_6859512_6858040

4. 4-Carboxy-4-hydroxy-2-oxoadipate hydro-lyase, EC 4.2.1.80
   4-Carboxy-4-hydroxy-2-oxoadipate ⇌ H2O + 4-Carboxy-2-oxo-3-hexenedioate  (cytosol)
   Genes: gnl_DSMZ_unitig_0_quiver_consensus_4026697_4027455 or gnl_DSMZ_unitig_0_quiver_consensus_4340578_4341381

5. rxn03609, EC 4.2.1.80
   H2O + 2-Oxohex-trans-4-enoate ⇌ 4-Hydroxy-2-oxohexanoate  (cytosol)
   Genes: gnl_DSMZ_unitig_0_quiver_consensus_4026697_4027455 or gnl_DSMZ_unitig_0_quiver_consensus_4340578_4341381

6. 2-hydroxy-5-methyl-cis,cis-muconic semialdehyde:NAD+ 6-oxidoreductase, EC 1.2.1.32
   H2O + NAD + 2-Hydroxy-5-methyl-cis,cis-muconic semialdehyde ⇌ 2 H+ + NADH + 2-Hydroxy-5-methyl-cis,cis-muconate  (cytosol)
   Genes: gnl_DSMZ_unitig_0_quiver_consensus_1266793_1265372 or gnl_DSMZ_unitig_0_quiver_consensus_1271596_1270181 or gnl_DSMZ_unitig_0_quiver_consensus_2336076_2337554 or gnl_DSMZ_unitig_0_quiver_consensus_240754_242169 or gnl_DSMZ_unitig_0_quiver_consensus_2675802_2677316 or gnl_DSMZ_unitig_0_quiver_consensus_3129301_3130752 or gnl_DSMZ_unitig_0_quiver_consensus_3474543_3475964 or gnl_DSMZ_unitig_0_quiver_consensus_3929091_3930542 or gnl_DSMZ_unitig_0_quiver_consensus_398703_397282 or gnl_DSMZ_unitig_0_quiver_consensus_4062040_4060589 or gnl_DSMZ_unitig_0_quiver_consensus_4098407_4096932 or gnl_DSMZ_unitig_0_quiver_consensus_4192404_4190944 or gnl_DSMZ_unitig_0_quiver_consensus_4339104_4340543 or gnl_DSMZ_unitig_0_quiver_consensus_5575875_5574460 or gnl_DSMZ_unitig_0_quiver_consensus_5932829_5931387 or gnl_DSMZ_unitig_0_quiver_consensus_6231957_6233459 or gnl_DSMZ_unitig_0_quiver_consensus_6529508_6530965 or gnl_DSMZ_unitig_0_quiver_consensus_6859512_6858040

7. 2-Oxo-5-methyl-cis-muconate carboxy-lyase, EC 4.1.1.77
   H+ + 2-Oxo-5-methyl-cis-muconate → CO2 + 2-Hydroxy-cis-hex-2,4-dienoate  (cytosol)
   Genes: gnl_DSMZ_unitig_0_quiver_consensus_4343371_4344039

8. 4-Hydroxy-2-oxohexanoate hydro-lyase, EC 4.2.1.80
   H2O + 2-Hydroxy-cis-hex-2,4-dienoate → 4-Hydroxy-2-oxohexanoate  (cytosol)
   Genes: gnl_DSMZ_unitig_0_quiver_consensus_4026697_4027455 or gnl_DSMZ_unitig_0_quiver_consensus_4340578_4341381

9. 4-oxalmesaconate hydratase, EC 4.2.1.80
   H2O + 4-Carboxy-2-hydroxyhexa-2,4-dienedioate ⇌ 4-oxalcitromalate  (cytosol)
   Genes: gnl_DSMZ_unitig_0_quiver_consensus_4026697_4027455 or gnl_DSMZ_unitig_0_quiver_consensus_4340578_4341381

10. 4-oxalocrotonate carboxy-lyase, EC 4.1.1.77
   H+ + (2Z)-5-oxohex-2-enedioate → CO2 + 2-keto-4-pentenoate  (cytosol)
   Genes: gnl_DSMZ_unitig_0_quiver_consensus_4343371_4344039

11. 2-keto-4-pentenoate (vinylpyruvate)hydratase, EC 4.2.1.80
   H2O + 2-keto-4-pentenoate → 4-Hydroxy-2-oxovalerate  (cytosol)
   Genes: gnl_DSMZ_unitig_0_quiver_consensus_4026697_4027455 or gnl_DSMZ_unitig_0_quiver_consensus_4340578_4341381

Genes: gnl_DSMZ_unitig_0_quiver_consensus_4026697_4027455, gnl_DSMZ_unitig_0_quiver_consensus_4340578_4341381, gnl_DSMZ_unitig_0_quiver_consensus_4343371_4344039, gnl_DSMZ_unitig_0_quiver_consensus_1266793_1265372, gnl_DSMZ_unitig_0_quiver_consensus_1271596_1270181, gnl_DSMZ_unitig_0_quiver_consensus_2336076_2337554, gnl_DSMZ_unitig_0_quiver_consensus_240754_242169, gnl_DSMZ_unitig_0_quiver_consensus_2675802_2677316, gnl_DSMZ_unitig_0_quiver_consensus_3129301_3130752, gnl_DSMZ_unitig_0_quiver_consensus_3474543_3475964, gnl_DSMZ_unitig_0_quiver_consensus_3929091_3930542, gnl_DSMZ_unitig_0_quiver_consensus_398703_397282, gnl_DSMZ_unitig_0_quiver_consensus_4062040_4060589, gnl_DSMZ_unitig_0_quiver_consensus_4098407_4096932, gnl_DSMZ_unitig_0_quiver_consensus_4192404_4190944, gnl_DSMZ_unitig_0_quiver_consensus_4339104_4340543, gnl_DSMZ_unitig_0_quiver_consensus_5575875_5574460, gnl_DSMZ_unitig_0_quiver_consensus_5932829_5931387, gnl_DSMZ_unitig_0_quiver_consensus_6231957_6233459, gnl_DSMZ_unitig_0_quiver_consensus_6529508_6530965, gnl_DSMZ_unitig_0_quiver_consensus_6859512_6858040

Subsystem: 4-chloronitrobenzene degradation